bc1010 (lanl/metconsin), a genome-scale metabolic model of an organism or community that the file does not name: subsystems with one or two reactions
The model file names no subsystems; reactions are grouped by the subsystem or pathway that their identifiers have in BiGG, VMH, KEGG or MetaCyc, so a group may be only a fragment of its pathway.

- NADPH + H+ + Acetoacetyl-CoA → NADP + (S)-3-Hydroxybutyryl-CoA in the cytosol. (S)-3-Hydroxybutanoyl-CoA:NADP+ oxidoreductase (EC 1.1.1.157), encoded by PFGKMDMB_03358.
Subsystem: Benzoate degradation

- CO2 [extracellular space] ⇌ CO2 [cytosol]. CO2 transporter via diffusion, no gene assigned.
- GTP [extracellular space] → GTP [cytosol]. GTP transport via diffusion (extracellular to periplasm), no gene assigned.
Subsystem: Transport, Outer Membrane Porin

- Ubiquinone-8 [cytosol] + 4.5 H+ [cytosol] + NADH [cytosol] → NAD [cytosol] + 3.5 H+ [extracellular space] + Ubiquinol-8 [cytosol]. NADH dehydrogenase (ubiquinone-8 & 3.5 protons) (EC 1.6.5.3), no gene assigned.
Subsystem: Oxidoreduction of electron transfer metabolites

- ADP [cytosol] + Phosphate [cytosol] + 4 H+ [extracellular space] → ATP [cytosol] + 3 H+ [cytosol] + H2O [cytosol]. F(1)-ATPase (EC 7.1.2.2, 3.6.3.14), no gene assigned.
Subsystem: ATP biosynthesis

- H2O + PPi → 2 Phosphate + H+ in the cytosol. diphosphate phosphohydrolase (EC 3.6.1.1), encoded by PFGKMDMB_01771.
Subsystem: (aminomethyl)phosphonate degradation

- L-Glutamate5-semialdehyde → H2O + H+ + 1-Pyrroline-5-carboxylate in the cytosol. L-glutamate 5-semialdehyde dehydratase (spontaneous), no gene assigned.
Subsystem: Arginine and proline metabolism

- 2-Oxo-6-aminocaproate → H2O + H+ + delta1-Piperideine-2-carboxylate in the cytosol. 6-Amino-2-oxohexanoate cyclation, no gene assigned.
Subsystem: Lysine degradation

- ATP + 6-hydroxymethyl dihydropterin → AMP + H+ + 2-Amino-4-hydroxy-6-hydroxymethyl-7-8-dihydropteridinediphosphate in the cytosol. ATP:2-amino-4-hydroxy-6-hydroxymethyl-7,8-dihydropteridine 6'-pyrophosphotransferase (EC 2.7.6.3), encoded by PFGKMDMB_01762.
Subsystem: Folate biosynthesis

- H+ + 2-isopropyl-3-oxosuccinate → CO2 + 4MOP in the cytosol. 2-Oxo-4-methyl-3-carboxypentanoate decarboxylation, no gene assigned.
Subsystem: Valine, leucine and isoleucine biosynthesis

- 2-Amino-3-carboxymuconate semialdehyde → H2O + Quinolinate in the cytosol. rxn02989, no gene assigned.
Subsystem: Tryptophan metabolism

- 2-Oxoglutarate [extracellular space] + H+ [extracellular space] ⇌ 2-Oxoglutarate [cytosol] + H+ [cytosol]. Transport of a-ketoglutarate, extracellular (EC 2.A.1.6.-), encoded by PFGKMDMB_02561.
Subsystem: Transport, Nuclear

- NADP + Pantoate ⇌ NADPH + H+ + 2-Dehydropantoate in the cytosol. (R)-Pantoate:NADP+ 2-oxidoreductase (EC 1.1.1.169), encoded by PFGKMDMB_02048.
- apo-ACP + CoA → Adenosine 3-5-bisphosphate + ACP in the cytosol. CoA:apo-[acyl-carrier-protein] pantetheinephosphotransferase (EC 2.7.8.7, 2.7.8.-), no gene assigned.
Subsystem: Pantothenate and CoA biosynthesis

- H2O + N-Acetyl-D-galactosamine 6-phosphate ⇌ Acetate + D-Galactosamine 6-phosphate in the cytosol. N-Acetyl-D-galactosamine 6-phosphate amidohydrolase (EC 3.5.1.25), encoded by PFGKMDMB_01179.
Subsystem: Galactose metabolism

- ATP + Decanoate + ACP → PPi + AMP + H+ + Decanoyl-ACP in the cytosol. acyl-[acyl-carrier-protein] synthetase  (n-C10:0) (EC 6.2.1.20), encoded by PFGKMDMB_00362.
Subsystem: 9-decynoate biosynthesis

- Carnitine [extracellular space] + gamma-butyrobetaine [cytosol] ⇌ Carnitine [cytosol] + gamma-butyrobetaine [extracellular space]. Carnitine/butyrobetaine antiporter (periplasm), encoded by PFGKMDMB_03162.
Subsystem: L-carnitine degradation I

- H2O2 + 2-Oxo-6-aminocaproate → H2O + CO2 + 5-Aminopentanoate in the cytosol. RXN-8243, no gene assigned.
Subsystem: L-lysine degradation VII

- H2O + (E)-3-carboxybut-2-enoyl-CoA ⇌ L-Citramalyl-CoA in the cytosol. (3S)-citramalyl-CoA hydro-lyase (mesaconyl-C4-CoA-forming) (EC 4.2.1.153), encoded by PFGKMDMB_03279.
Subsystem: Carbon fixation pathways in prokaryotes

- L-Glutamine [extracellular space] + H+ [extracellular space] ⇌ H+ [cytosol] + L-Glutamine [cytosol]. L-glutamine reversible transport via proton symport, no gene assigned.
Subsystem: Transport, Vacuolar

- 2 Fe2+ + NAD + H+ ⇌ 2 fe3 + NADH in the cytosol. Fe2+:NAD+ oxidoreductase (EC 1.16.1.7), no gene assigned.
Subsystem: iron reduction and absorption

- H+ [extracellular space] + L-Tyrosine [extracellular space] ⇌ L-Tyrosine [cytosol] + H+ [cytosol]. TYRt6 (EC 2.A.3.1.-), no gene assigned.
- H+ [cytosol] + L-Aspartate [cytosol] → L-Aspartate [extracellular space] + H+ [extracellular space]. Aspartate-H+ symport, no gene assigned.
Subsystem: Transport, Mitochondrial

- 2 H+ + UMP + N-Acetyl-D-glucosamine1-phosphate → UDP-N-acetylglucosamine + H2O in the cytosol. UDP-N-acetyl-D-glucosamine pyrophosphohydrolase (periplasm) (EC 3.6.1.45), no gene assigned.
Subsystem: Alternate Carbon Metabolism

- NADPH + Malonyl-acyl-carrierprotein- + Dodecanoyl-ACP → CO2 + NADP + HMA + ACP in the cytosol. 3-hydroxy-myristoyl-ACP synthesis, no gene assigned.
Subsystem: Membrane Lipid Metabolism

- kdo2-lipid a + ADP-L-glycero-D-manno-heptose + 3 H+ → heptosyl-kdo2-lipidA + ADP in the cytosol. heptosyltransferase I (LPS core synthesis) (EC 2.4.-.-), no gene assigned.
- heptosyl-kdo2-lipidA + ADP-L-glycero-D-manno-heptose → heptosyl-heptosyl-kdo2-lipidA + ADP in the cytosol. heptosyltransferase II (LPS core synthesis) (EC 2.-.-.-), no gene assigned.
Subsystem: Lipid A-core biosynthesis (E. coli K-12)

- H2O + Adenosine 3-5-bisphosphate → AMP + Phosphate in the cytosol. Adenosine 3',5'-bisphosphate 3'-phosphohydrolase (EC 3.1.3.7), no gene assigned.
Subsystem: Cysteine Metabolism

- Fumarate + 2-Demethylmenaquinol 8 → Succinate + 2-Demethylmenaquinone 8 in the cytosol. fumarate reductase (EC 1.3.99.1), no gene assigned.
Subsystem: Citric Acid Cycle

- Nicotinamide ribonucleotide + H2O → Nicotinate ribonucleotide + NH3 in the cytosol. Nicotinamide-D-ribonucleotide amidohydrolase (EC 3.5.1.42), no gene assigned.
Subsystem: Nicotinate and nicotinamide metabolism

- Riboflavin + ATP → ADP + H+ + FMN in the cytosol. ATP:riboflavin 5'-phosphotransferase (EC 2.7.1.26), no gene assigned.
- AMP + FMN + 2 H+ → FAD + H2O in the cytosol. FAD nucleotidohydrolase (EC 3.6.1.18, 3.6.1.9), no gene assigned.
Subsystem: Riboflavin metabolism

- H2O + S-Adenosyl-homocysteine → Adenosine + Homocysteine in the cytosol. S-Adenosyl-L-homocysteine hydrolase (EC 3.3.1.1), no gene assigned.
Subsystem: Cysteine and methionine metabolism

- ATP + Thiamin → AMP + H+ + TPP in the cytosol. ATP:thiamine diphosphotransferase (EC 2.7.6.2), no gene assigned.
Subsystem: Thiamine metabolism

- D-fructose-6-phosphate + Glyceraldehyde3-phosphate → D-Xylulose5-phosphate + D-Erythrose4-phosphate in the cytosol. D-Fructose 6-phosphate:D-glyceraldehyde-3-phosphate glycolaldehyde transferase (EC 2.2.1.1), no gene assigned.
Subsystem: Carbon fixation in photosynthetic organisms

- 1-4-Dihydroxy-2-naphthoate + Farnesylfarnesylgeraniol → CO2 + PPi + 2-Demethylmenaquinol 8 in the cytosol. 1,4-dihydroxy-2-naphthoate octaprenyltransferase (EC 2.5.1.74), no gene assigned.
- S-Adenosyl-L-methionine + 2-Demethylmenaquinol 8 → Menaquinol 8 + H+ + S-Adenosyl-homocysteine in the cytosol. S-adenosylmethione:2-demthylmenaquinole methyltransferase (menaquinone 8) (EC 2.1.1.163), no gene assigned.
Subsystem: superpathway of chorismate metabolism

- ddca [extracellular space] → ddca [cytosol]. Fatty acid (dodecanoate) transport via facilitated irreversible diffusion (extracellular to periplasm), no gene assigned.
Subsystem: Transport, periplasmatic

- Trehalose 6-phosphate + UDP → D-glucose-6-phosphate + UDP-glucose in the cytosol. UDPglucose:D-glucose-6-phosphate 1-alpha-D-glucosyltransferase (EC 2.4.1.15), no gene assigned.
Subsystem: trehalose biosynthesis I

- Pyridoxal + ATP → H+ + ADP + Pyridoxal phosphate in the cytosol. ATP:pyridoxal 5'-phosphotransferase (EC 2.7.1.35), no gene assigned.
Subsystem: Vitamin B6 metabolism

- S-Adenosyl-homocysteine + H+ + Dimethylglycine → Sarcosine + S-Adenosyl-L-methionine in the cytosol. S-adenosyl-L-methionine:sarcosine N-methyltransferase (EC 2.1.1.162, 2.1.1.157, 2.1.1.-, 2.1.1.156), no gene assigned.
Subsystem: glycine betaine biosynthesis IV (from glycine)

- Glycerol [extracellular space] → Glycerol [cytosol]. glycerol transport in/out via diffusion reversible, no gene assigned.
Subsystem: glycerol degradation I

- Acetoacetyl-CoA + H2O + Acetyl-CoA → H+ + HMG-CoA + CoA in the cytosol. acetyl-CoA:acetoacetyl-CoA C-acetyltransferase (thioester-hydrolysing, carboxymethyl-forming) (EC 4.1.3.5, 2.3.3.10), no gene assigned.
Subsystem: Synthesis and degradation of ketone bodies

- D-fructose-6-phosphate + L-Glutamine → D-Glucosamine phosphate + L-Glutamate in the cytosol. L-glutamine:D-fructose-6-phosphate isomerase (deaminating) (EC 2.6.1.16), no gene assigned.
Subsystem: Alanine, aspartate and glutamate metabolism